iPfu, Genome-scale metabolic model of Pyrococcus furiosus Strain DSM 3638 (zhanglab/GEM-iPfu): "Coenzyme A Biosynthesis"
Organism: an organism or community that the file does not name
5 reactions and 3 genes.

- ATP + (R)-Pantoate (Pant) <=> ADP + 4-phosphopantoate in the cytosol. Pantoate kinase (PoK) (EC 2.7.1.169), encoded by PF1869. PMID 22940806.
- ATP + beta-Alanine (Ala-beta) + 4-phosphopantoate <=> Diphosphate + AMP + D-4'-Phosphopantothenate in the cytosol. Phosphopantothenate synthetase (PPS) (EC 6.3.2.36), encoded by PF1387. PMID 22940806.
- CTP + L-Cysteine (Cys-L) + D-4'-Phosphopantothenate <=> Diphosphate + CMP + N-((R)-4-Phosphopantothenoyl)-L-cysteine in the cytosol. (R)-4-Phosphopantothenate:L-cysteine ligase (EC 6.3.2.5), encoded by PF1440.
- N-((R)-4-Phosphopantothenoyl)-L-cysteine <=> CO2 + Pantetheine 4'-phosphate in the cytosol. N-[(R)-4-Phosphopantothenoyl]-L-cysteine carboxy-lyase (EC 4.1.1.36), encoded by PF1440.
- GTP + Dephospho-CoA <=> Coenzyme A (CoA) + GDP in the cytosol. GTP:3'-dephospho-CoA 3'-phosphotransferase (EC 2.7.1.237), no gene assigned. PMID 31337720. "PF0254 is homologous to TK1697, which was shown to perform this function with GTP and (less efficiently) UTP (pmid:31337720)"

Genes: PF1440, PF1869, PF1387